904144.3 (emmamglass/bacterialvaginosis_interactions): Pyruvate metabolism
Organism: Gardnerella greenwoodii 101
4 reactions and 4 genes.
The model file names no subsystems; reactions are grouped by the subsystem or pathway that their identifiers have in BiGG, VMH, KEGG or MetaCyc, so a group may be only a fragment of its pathway.
Identifiers like gva:HMPREF0424_0607 are KEGG genes, often of other species, which seem to stand in for this genome's matching genes.

- NTP + Pyruvate ⇌ NDP + Phosphoenolpyruvate + H+ in the cytosol. NTP:pyruvate O2-phosphotransferase (EC 2.7.1.40), encoded by gva:HMPREF0424_0607.
- H2O + CO2 + Phosphoenolpyruvate ⇌ Phosphate + Oxaloacetate + H+ in the cytosol. Phosphoenolpyruvate Carboxylase (EC 4.1.1.31), encoded by gva:HMPREF0424_0018.
- CoA + Pyruvate ⇌ Formate + Acetyl-CoA in the cytosol. Pyruvate Formate Lyase (EC 2.3.1.54), encoded by gva:HMPREF0424_0886.
- (R)-S-Lactoylglutathione + H2O ⇌ GSH + D-Lactate + H+ in the cytosol. Glyoxalase Ii (EC 3.1.2.6), encoded by hde:HDEF_2129.

Genes: gva:HMPREF0424_0607, gva:HMPREF0424_0886, gva:HMPREF0424_0018, hde:HDEF_2129